One subsystem of AGORA2 Escherichia coli KTE221, a genome-scale metabolic model of Escherichia coli KTE221, version 2.01: 15 reactions and 22 genes.

1. 4-amino-5-hydroxymethyl-2-methylpyrimidine synthetase
   5-amino-1-(5-phospho-D-ribosyl)imidazole + H2O => 4-Amino-5-hydroxymethyl-2-methylpyrimidine + glycolaldehyde + 0.5 O2 + phosphate  (cytosol)
   Genes: A17G_RS18280

2. hydroxymethylpyrimidine kinase (ATP), EC 2.7.1.49
   4-Amino-5-hydroxymethyl-2-methylpyrimidine + ATP => 4-Amino-2-methyl-5-phosphomethylpyrimidine + ADP + H+  (cytosol)
   Genes: A17G_RS05975

3. phosphomethylpyrimidine kinase, EC 2.7.4.7
   4-Amino-2-methyl-5-phosphomethylpyrimidine + ATP => 2-Methyl-4-amino-5-hydroxymethylpyrimidine diphosphate + ADP  (cytosol)
   Genes: 1181767.3.2618_18.peg

4. thiamine-phosphate diphosphorylase, EC 2.5.1.3
   2-Methyl-4-amino-5-hydroxymethylpyrimidine diphosphate + 4-Methyl-5-(2-phosphoethyl)-thiazole + H+ => Diphosphate + Thiamin monophosphate  (cytosol)
   Genes: A17G_RS18285

5. Thiamin Phosphatase, EC 3.1.3.1, 3.1.3.100, 3.1.3.2
   H2O + Thiamin monophosphate => phosphate + Thiamin  (cytosol)

6. thiamine kinase, EC 2.7.1.89
   ATP + Thiamin => ADP + H+ + Thiamin monophosphate  (cytosol)
   Genes: A17G_RS11725 or WP_001116566.1

7. thiamine-phosphate kinase, EC 2.7.4.16
   ATP + Thiamin monophosphate => ADP + Thiamine diphosphate  (cytosol)
   Genes: A17G_RS15275 or WP_000742089.1

8. Thiamine-phosphate diphosphorylase
   2-Methyl-4-amino-5-hydroxymethylpyrimidine diphosphate + 4-Methyl-5-[2-(phosphonooxy)ethyl]-1,3-thiazole-2-carboxylate + 2 H+ <=> CO2 + Diphosphate + Thiamin monophosphate  (cytosol)
   Genes: 1181767.3.4640_5.peg

9. thiaminase, EC 3.5.99.2
   H2O + Thiamin => 4-Amino-5-hydroxymethyl-2-methylpyrimidine + 4-Methyl-5-(2-hydroxyethyl)-thiazole + H+  (cytosol)
   Genes: WP_000766900.1 or WP_001237072.1 or A17G_RS13845

10. hydroxyethylthiazole kinase, EC 2.7.1.50
   4-Methyl-5-(2-hydroxyethyl)-thiazole + ATP => 4-Methyl-5-(2-phosphoethyl)-thiazole + ADP + H+  (cytosol)
   Genes: WP_001195605.1 or A17G_RS05970

11. 4-amino-2-methyl-5-phosphomethylpyrimidine synthetase
   5-amino-1-(5-phospho-D-ribosyl)imidazole + H2O + NAD+ => 4-Amino-2-methyl-5-phosphomethylpyrimidine + 2 Formate + 3 H+ + NADH  (cytosol)

12. 4-amino-2-methyl-5-phosphomethylpyrimidine synthetase
   5-amino-1-(5-phospho-D-ribosyl)imidazole + S-Adenosyl-L-methionine => 4-Amino-2-methyl-5-phosphomethylpyrimidine + carbon monoxide + 5-Deoxyadenosine + Formate + 2 H+ + L-methionine  (cytosol)
   Genes: 1181767.3.4641_16.peg

13. tRNA uracil 4-sulfurtransferase
   Adenylyl-[ThiS protein] + S-sulfanylcysteine-[IscS protein] + NADPH <=> AMP + HS-[IscS protein] + NADP+ + Thiocarboxy-[ThiS protein]  (cytosol)
   Genes: 1181767.3.668_21.peg

14. Thiazole synthase
   1-deoxy-D-xylulose 5-phosphate + Iminoglycine + Thiocarboxy-[ThiS protein] <=> 2-[(2R,5Z)-2-Carboxy-4-methylthiazol-5(2H)-ylidene]ethyl phosphate + 2 H2O + H+ + [ThiS protein]  (cytosol)
   Genes: 1181767.3.4637.peg

15. thiazole phosphate synthesis
   ATP + L-cysteine + 1-deoxy-D-xylulose 5-phosphate + L-tyrosine => 4-Hydroxy-benzyl alcohol + 4-Methyl-5-(2-phosphoethyl)-thiazole + L-alanine + AMP + CO2 + H2O + H+ + Diphosphate  (cytosol)
   Genes: unknown gene and WP_000144602.1 and (A17G_RS18295 or WP_001166230.1) and unknown gene and A17G_RS18290 and A17G_RS18300

Subsystem: Thiamine metabolism